# Arginine biosynthesis - Acinetobacter sp. 2019-01-05
KEGG pathway aczq00220
Organism: Acinetobacter sp. 2019-01-05 (Prokaryotes > Bacteria > other Gammaproteobacteria > Acinetobacter)
Projected from a reference pathway through KEGG orthologs, so not all of it need apply to this organism.
Only part of this genome's gene assignments is listed here.
Class: Metabolism > Amino acid metabolism

Arginine biosynthesis, ornithine => arginine (module M00844, complete in this genome)
Step 1: Carbamoyl phosphate + L-Ornithine => L-Citrulline. Carbamoyl phosphate + L-Ornithine <=> Orthophosphate + L-Citrulline (R01398, EC 2.1.3.3). Catalysed by ornithine carbamoyltransferase: argF (SC192_11000).
Step 2: L-Citrulline + L-Aspartate => N-(L-Arginino)succinate. ATP + L-Citrulline + L-Aspartate <=> AMP + Diphosphate + N-(L-Arginino)succinate (R01954, EC 6.3.4.5). Catalysed by argininosuccinate synthase: argG (SC192_13085).
Step 3: N-(L-Arginino)succinate => L-Arginine + Fumarate. N-(L-Arginino)succinate <=> Fumarate + L-Arginine (R01086, EC 4.3.2.1). Catalysed by argininosuccinate lyase: argH (SC192_17145).

Arginine biosynthesis, glutamate => acetylcitrulline => arginine (module M00845, partly present)
Step 1: L-Glutamate => N-Acetyl-L-glutamate. Acetyl-CoA + L-Glutamate <=> CoA + N-Acetyl-L-glutamate (R00259, EC 2.3.1.1). Catalysed by amino-acid N-acetyltransferase: argA (SC192_18240).
Step 2: N-Acetyl-L-glutamate => N-Acetyl-L-glutamate 5-phosphate. ATP + N-Acetyl-L-glutamate <=> ADP + N-Acetyl-L-glutamate 5-phosphate (R02649, EC 2.7.2.8). Catalysed by acetylglutamate kinase: argB (SC192_14110).
Step 3: N-Acetyl-L-glutamate 5-phosphate => N-Acetyl-L-glutamate 5-semialdehyde. N-Acetyl-L-glutamate 5-semialdehyde + Orthophosphate + NADP+ <=> N-Acetyl-L-glutamate 5-phosphate + NADPH + H+ (R03443, EC 1.2.1.38). Catalysed by N-acetyl-gamma-glutamyl-phosphate reductase: argC (SC192_10615).
Step 4: N-Acetyl-L-glutamate 5-semialdehyde => N-Acetylornithine. N-Acetylornithine + 2-Oxoglutarate <=> N-Acetyl-L-glutamate 5-semialdehyde + L-Glutamate (R02283, EC 2.6.1.11). Catalysed by acetylornithine/N-succinyldiaminopimelate aminotransferase: SC192_10750.
Step 5: N-Acetylornithine + Carbamoyl phosphate => N-Acetyl-L-citrulline. Reaction R07245.
Step 6: N-Acetyl-L-citrulline => L-Citrulline. Reaction R09107.
Step 7: L-Citrulline + L-Aspartate => N-(L-Arginino)succinate. Reaction R01954 (argG), as in step 2 of module M00844.
Step 8: N-(L-Arginino)succinate => L-Arginine + Fumarate. Reaction R01086 (argH), as in step 3 of module M00844.

Ornithine-ammonia cycle (module M00978, partly present)
Step 1: Ammonia => L-Glutamine. ATP + L-Glutamate + Ammonia <=> ADP + Orthophosphate + L-Glutamine (R00253, EC 6.3.1.2). Catalysed by glutamine synthetase: glnA (SC192_05575).
Step 2: L-Glutamine => Carbamoyl phosphate. 2 ATP + L-Glutamine + HCO3- + H2O <=> 2 ADP + Orthophosphate + L-Glutamate + Carbamoyl phosphate (R00575, EC 6.3.5.5). Catalysed by carbamoyl-phosphate synthase large subunit: carB (SC192_03960); carbamoyl-phosphate synthase small subunit: carA (SC192_03965).
Step 3: Carbamoyl phosphate => L-Citrulline. Reaction R01398 (argF), as in step 1 of module M00844.
Step 4: L-Citrulline => N-(L-Arginino)succinate. Reaction R01954 (argG), as in step 2 of module M00844.
Step 5: N-(L-Arginino)succinate => L-Arginine. Reaction R01086 (argH), as in step 3 of module M00844.
Step 6: L-Arginine => CO2 + Ammonia. Reaction R13308.

Further reactions
* L-Glutamate <=> Ammonia. L-Glutamate + NADP+ + H2O <=> 2-Oxoglutarate + Ammonia + NADPH + H+ (R00248, EC 1.4.1.4). Catalysed by glutamate dehydrogenase (NADP+): gdhA (SC192_13320).
* L-Glutamine => Ammonia. L-Glutamine + H2O <=> L-Glutamate + Ammonia (R00256, EC 6.3.5.5). Catalysed by carbamoyl-phosphate synthase large subunit: carB; carbamoyl-phosphate synthase small subunit: carA.
* Urea-1-carboxylate => CO2. Urea-1-carboxylate + H2O <=> 2 CO2 + 2 Ammonia (R00005, EC 3.5.1.54). Catalysed by allophanate hydrolase: atzF (SC192_06880).
* Urea => Ammonia + HCO3-. Urea + 2 H2O <=> HCO3- + 2 Ammonia (R13420, EC 3.5.1.5). Catalysed by urease subunit alpha: ureC (SC192_13390); urease subunit beta: SC192_13400; urease subunit gamma: ureA (SC192_13405).

Modules complete in this genome
* Arginine biosynthesis, ornithine => arginine (M00844)
